One subsystem of A_muciniphila_BAA835 (cumbof/muODE), a genome-scale metabolic model of an organism or community that the file does not name: 8 reactions and 7 genes.

reaction | equation | compartment | EC | gene rule | PMID
hydrogen-carbonate:L-glutamine amido-ligase (ADP-forming, carbamate-phosphorylating) | H2O + 2 ATP + L-Glutamine + H2CO3 -> Phosphate + 2 H+ + 2 ADP + Carbamoylphosphate + L-Glutamate | cytosol | 6.3.5.5 | NC_010655_1_1252 and (NC_010655_1_1253 or NC_010655_1_620) | -
Carbamoyl-phosphate:L-aspartate carbamoyltransferase | Carbamoylphosphate + L-Aspartate <-> Phosphate + H+ + N-Carbamoyl-L-aspartate | cytosol | 2.1.3.2 | NC_010655_1_114 | -
(S)-Dihydroorotate amidohydrolase | H2O + S-Dihydroorotate <-> H+ + N-Carbamoyl-L-aspartate | cytosol | 3.5.2.3 | NC_010655_1_113 or NC_010655_1_2034 | -
rxn07456 | NH3 + 2 ATP + H2CO3 -> Phosphate + 2 H+ + 2 ADP + Carbamoylphosphate | cytosol | 6.3.5.5 | NC_010655_1_1252 and (NC_010655_1_1253 or NC_010655_1_620) | -
(S)-dihydroorotate:quinone oxidoreductase | S-Dihydroorotate + Ubiquinone-8 -> Orotate + Ubiquinol-8 | cytosol | 1.3.5.2 | NC_010655_1_378 | -
Orotidine-5'-phosphate:diphosphate phospho-alpha-D-ribosyl-transferase | PRPP + Orotate -> PPi + H+ + Orotidylic acid | cytosol | 2.4.2.10 | - | -
orotidine-5'-phosphate carboxy-lyase (UMP-forming) | H+ + Orotidylic acid -> CO2 + UMP | cytosol | 4.1.1.23 | - | -
5-fluorouridine monophosphate:diphosphate phospho-alpha-D-ribosyl-transferase | PRPP + 5-FU -> PPi + 5-Fluorouridine monophosphate | cytosol | 2.4.2.10 | - | -

Genes: NC_010655_1_1252, NC_010655_1_1253, NC_010655_1_620, NC_010655_1_114, NC_010655_1_113, NC_010655_1_2034, NC_010655_1_378

Subsystem: UMP biosynthesis II